Glycine cleavage system in Vibrio cholerae O1 biovar El Tor str. N16961
Subsystem of Vibrio_cholerae_O1_biovar_eltor_str._N16961_SEED_model (yw595/SEED), a genome-scale metabolic model of Vibrio cholerae O1 biovar El Tor str. N16961. It holds 3 reactions and 7 genes.

1. glycine:lipoylprotein oxidoreductase (decarboxylating and, EC 1.4.4.2
   Glycine + H+ + Lipoylprotein → CO2 + S-Aminomethyldihydrolipoylprotein  (cytosol)
   Genes: (peg.3841) or (peg.3842)

2. S-aminomethyldihydrolipoylprotein:(6S)-tetrahydrofolate, EC 2.1.2.10
   Tetrahydrofolate + S-Aminomethyldihydrolipoylprotein → NH3 + 5-10-Methylenetetrahydrofolate + Dihydrolipolprotein  (cytosol)
   Genes: peg.3015 and peg.3843 and peg.3844

3. dihydrolipoylprotein:NAD+ oxidoreductase, EC 1.8.1.4
   NADH + H+ + Lipoylprotein → NAD + Dihydrolipolprotein  (cytosol)
   Genes: (peg.1700) or (peg.2607) or (peg.3015 and peg.3842) or (peg.3841)